One subsystem of AGORA2 Escherichia coli KTE66, a genome-scale metabolic model of Escherichia coli KTE66, version 2.01: 44 reactions and 65 genes.

- 1-Pyrroline-4-hydroxy-2-carboxylate + Water + proton <-> 2,5-Dioxopentanoate + Ammonium in the cytosol. 1-Pyrroline-4-hydroxy-2-carboxylate aminohydrolase (decyclizing) (EC 3.5.4.22), encoded by A1U5_RS19840. MetaNetX MNXR93752.
- 5-Deoxyadenosine + Water -> 5-deoxyribose + Adenine in the cytosol. 5-deoxyadenosine nuclosidase, no gene assigned.
- trans-Aconitate + S-Adenosyl-L-methionine -> E-3-carboxy-2-pentenedioate 6-methyl ester + S-Adenosyl-L-homocysteine in the cytosol. Trans-aconitate methyltransferase (EC 2.1.1.144), encoded by WP_001559152.1 or A1U5_RS14340. MetaNetX MNXR441.
- S-Adenosyl-L-methionine + [Myeline basic protein] L-arginine <-> S-Adenosyl-L-homocysteine + proton + [Myeline basic protein] N(omega)-methyl-L-arginine in the cytosol. S-Adenosyl-L-methionine:[myelin-basic-protein]-arginine N-omega methyltransferase, encoded by WP_001560247.1.
- N(2)-acetyl-L-ornithine + 2-Oxoglutarate <-> 2-acetamido-5-oxopentanoate + L-glutamate in the cytosol. acetylornithine transaminase (EC 2.6.1.11), encoded by 1182673.3.4765_7.peg. MetaNetX MNXR30610.
- ATP + L-glutamate -> ADP + L-Glutamate 5-phosphate in the cytosol. glutamate 5-kinase (EC 2.7.2.11), encoded by 1182673.3.633.peg. MetaNetX MNXR32778.
- L-Glutamate 5-phosphate + proton + Nicotinamide adenine dinucleotide phosphate - reduced <-> L-Glutamate 5-semialdehyde + Nicotinamide adenine dinucleotide phosphate + hydrogenphosphate in the cytosol. Glutamate-5-semialdehyde dehydrogenase, reversible (EC 1.2.1.41), encoded by 1182673.3.634.peg. MetaNetX MNXR2454.
- N(2)-acetyl-L-ornithine + L-glutamate <-> N-acetyl-L-glutamate(2-) + Ornithine in the cytosol. ornithine transacetylase (EC 2.3.1.35), encoded by 1182673.3.4764_17.peg. MetaNetX MNXR32051.
- N-acetyl-L-glutamate(2-) + ATP -> N-acetyl-L-gamma-glutamyl phosphate(3-) + ADP in the cytosol. acetylglutamate kinase (EC 2.7.2.8), encoded by (WP_001315126.1 or A1U5_RS00980) or (A1U5_RS00980 or WP_001315126.1). MetaNetX MNXR382.
- 4-Aminobutanoate + L-arginine <-> 4-Guanidinobutanoate + Ornithine in the cytosol. L-Arginine:glycine amidinotransferase, encoded by A1U5_RS21855 or WP_001003734.1 or A1U5_RS17755 or A1U5_RS01040 or A1U5_RS09520.
- 4-Guanidinobutanoate + Water <-> 4-Aminobutanoate + Urea in the cytosol. 4-Guanidinobutanoate amidinohydrolase, encoded by WP_001558674.1 or A1U5_RS20185.
- S-Adenosyl-L-methionine + proton -> S-Adenosylmethioninamine + Carbon dioxide in the cytosol. Adenosylmethionine Decarboxylase (EC 4.1.1.50), encoded by A1U5_RS21305. Rhea 15984; KEGG R00178; MetaNetX MNXR95455.
- Allophanate + Water + 3 proton -> 2 Carbon dioxide + 2 Ammonium in the cytosol. allophanate hydrolase (EC 3.5.1.54), encoded by A1U5_RS18345 and A1U5_RS18340. MetaNetX MNXR81667.
- 4-Guanidinobutanamide + Water -> 4-Guanidinobutanoate + Ammonium in the cytosol. amidase (EC 3.5.1.4), encoded by A1U5_RS20660. MetaNetX MNXR81677.
- Water + 2-Phenylacetamide -> Ammonium + phenylacetate in the cytosol. amidase (EC 3.5.1.4), encoded by A1U5_RS20660. MetaNetX MNXR81678.
- Acetamide + Water -> Acetate + Ammonium in the cytosol. amidase (EC 3.5.1.4), encoded by A1U5_RS20660. MetaNetX MNXR81680.
- Acrylamide + Water -> acrylate + Ammonium in the cytosol. amidase (EC 3.5.1.4), encoded by A1U5_RS20660. MetaNetX MNXR81681.
- L-arginine + proton -> agmatinium(2+) + Carbon dioxide in the cytosol. arginine decarboxylase (EC 4.1.1.19), encoded by A1U5_RS00165 or A1U5_RS06800 or (WP_000978649.1 or WP_001559776.1). MetaNetX MNXR778.
- agmatinium(2+) + Water -> Putrescine + Urea in the cytosol. agmatinase (EC 3.5.3.11), encoded by A1U5_RS06810 or WP_000105566.1. MetaNetX MNXR558.
- Putrescine + Spermidine <-> trimethylenediaminium + Homospermidine in the cytosol. Spermidine:putrescine 4-aminobutyltransferase, encoded by WP_000197201.1 or A1U5_RS01075.
- 2 Putrescine <-> Homospermidine + Ammonium in the cytosol. Putrescine:putrescine 4-aminobutyltransferase (ammonia-forming), encoded by WP_000197201.1 or A1U5_RS01075.
- 2-Oxoglutarate + Putrescine -> 4-Aminobutanal + L-glutamate in the cytosol. Putrescine Transaminase (EC 2.6.1.29), encoded by A1U5_RS05325 or WP_001297164.1. MetaNetX MNXR32288.
- L-arginine <-> D-arginine in the cytosol. Arginine racemase, encoded by A1U5_RS01545 or A1U5_RS10070.
- L-arginine + Succinyl-CoA -> Coenzyme A + proton + N2-Succinyl-L-arginine in the cytosol. Arginine succinyltransferase (EC 2.3.1.109), encoded by WP_000989419.1 or A1U5_RS13370. MetaNetX MNXR879.
- 2 Water + 2 proton + N2-Succinyl-L-arginine -> Carbon dioxide + 2 Ammonium + N2-Succinyl-L-ornithine in the cytosol. Succinylarginine dihydrolase (EC 2.6.1.69), encoded by A1U5_RS13380 or WP_001559214.1. MetaNetX MNXR84149.
- 2-Oxoglutarate + N2-Succinyl-L-ornithine -> L-glutamate + N2-Succinyl-L-glutamate 5-semialdehyde in the cytosol. Succinylornithine transaminase (EC 2.6.1.81), encoded by A1U5_RS13365. MetaNetX MNXR32423.
- Water + Nicotinamide adenine dinucleotide + N2-Succinyl-L-glutamate 5-semialdehyde -> 2 proton + Nicotinamide adenine dinucleotide - reduced + N2-Succinyl-L-glutamate in the cytosol. Succinylglutamic semialdehyde dehydrogenase (EC 1.2.1.71), encoded by A1U5_RS13375. MetaNetX MNXR4831.
- Water + N2-Succinyl-L-glutamate -> L-glutamate + Succinate in the cytosol. Succinylglutamate desuccinylase (EC 3.5.1.96), encoded by (A1U5_RS13385 or WP_001559213.1) or (WP_001559213.1 or A1U5_RS13385). MetaNetX MNXR32394.
- ATP + Carbon dioxide + Ammonium -> ADP + Carbamoyl phosphate + 2 proton in the cytosol. Carbamate kinase, encoded by WP_000661637.1 or WP_001558749.1 or A1U5_RS19300 or A1U5_RS20275.
- N(2)-acetyl-L-ornithine + Carbamoyl phosphate -> N-Acetyl-L-citrulline + hydrogenphosphate in the cytosol. N-acetylornithine carbamoyltransferase (EC 2.1.3.9), encoded by A1U5_RS09515 or A1U5_RS06820 or WP_000098614.1 or WP_000087280.1. MetaNetX MNXR8742.
- creatinine + Water + proton <-> N-Methylhydantoin + Ammonium in the cytosol. Creatinine iminohydrolase, encoded by A1U5_RS15665 or WP_001176295.1.
- 2-Oxoglutarate + erythro-4-hydroxy-L-glutamate(1-) -> 4-hydroxy-2-oxoglutarate(2-) + L-glutamate in the cytosol. L-Erythro-4-Hydroxyglutamate:2-Oxoglutarate Aminotransferase (EC 2.6.1.1), encoded by WP_000462687.1 or A1U5_RS17250. MetaNetX MNXR33771.
- 4-hydroxy-2-oxoglutarate(2-) <-> glyoxylate + Pyruvate in the cytosol. 2-dehydro-3-deoxy-phosphogluconate aldolase (EC 4.1.2.14), encoded by (A1U5_RS12845 and A1U5_RS12845) or A1U5_RS12845. MetaNetX MNXR1487.
- gamma-glutamyl-gamma-butyraldehyde + Water + Nicotinamide adenine dinucleotide phosphate <-> gamma-glutamyl-gamma aminobutyric acid + 2 proton + Nicotinamide adenine dinucleotide phosphate - reduced in the cytosol. gamma-glutamyl-gamma aminobutyric acid dehydrogenase (EC 1.2.1.-), encoded by A1U5_RS15525 or (A1U5_RS03635 or WP_000799956.1 or WP_001289169.1). MetaNetX MNXR2598.
- gamma-glutamyl-gamma-butyraldehyde + Water + Nicotinamide adenine dinucleotide <-> gamma-glutamyl-gamma aminobutyric acid + 2 proton + Nicotinamide adenine dinucleotide - reduced in the cytosol. Gamma-glutamyl-gamma aminobutyric acid dehydrogenase, NAD (EC 1.2.1.-), encoded by A1U5_RS15525 or (WP_000799956.1 or A1U5_RS03635 or WP_001289169.1). MetaNetX MNXR85589.
- 5-Methylthioadenosine + Water -> 5-Methylthio-D-ribose + Adenine in the cytosol. methylthioadenosine nucleosidase (EC 3.2.2.16), encoded by A1U5_RS21110 and A1U5_RS21110. MetaNetX MNXR3638.
- Nicotinamide adenine dinucleotide phosphate + L-proline <-> 1-Pyrroline-5-carboxylate + 2 proton + Nicotinamide adenine dinucleotide phosphate - reduced in the cytosol. L-ProlineNADP+ 5-oxidoreductase (EC 1.5.1.2), encoded by A1U5_RS19980 or WP_001304841.1. MetaNetX MNXR7299.
- Nicotinamide adenine dinucleotide + L-proline -> 1-Pyrroline-5-carboxylate + 2 proton + Nicotinamide adenine dinucleotide - reduced in the cytosol. L-ProlineNAD+ 5-Oxidoreductase (EC 1.5.1.2, 1.5.99.8), encoded by WP_001304841.1 or A1U5_RS19980. Rhea 14108; KEGG R01248; MetaNetX MNXR102303.
- Flavin adenine dinucleotide oxidized + L-proline -> 1-Pyrroline-5-carboxylate + Flavin adenine dinucleotide reduced + proton in the cytosol. Proline Dehydrogenase (EC 1.5.-.-, 1.5.99.8), encoded by A1U5_RS16825. KEGG R10507; MetaNetX MNXR103187.
- trans-4-hydroxy-L-proline + Flavin adenine dinucleotide oxidized <-> L-1-Pyrroline-3-hydroxy-5-carboxylate + Flavin adenine dinucleotide reduced + proton in the cytosol. Proline dehydrogenase (trans-4-Hydroxy-L-proline) (EC 1.5.99.8), encoded by A1U5_RS16825. MetaNetX MNXR85051.
- Glutathionylspermidine + Water -> Reduced glutathione + Spermidine in the cytosol. Glutathionylspermidine amidase (EC 3.5.1.78), encoded by A1U5_RS05735. MetaNetX MNXR2822.
- ATP + Reduced glutathione + Spermidine -> ADP + Glutathionylspermidine + proton + hydrogenphosphate in the cytosol. Glutathionylspermidine synthetase (EC 6.3.1.8), encoded by A1U5_RS05735. MetaNetX MNXR2823.
- Acetyl-CoA + Spermidine -> N(1)-acetylspermidinium(2+) + Coenzyme A + proton in the cytosol. Spermidine acetyltransferase (EC 2.3.1.57), encoded by WP_001138584.1 or A1U5_RS14195. MetaNetX MNXR104491.
- Acetyl-CoA + Spermidine -> Coenzyme A + proton + N(8)-acetylspermidinium(2+) in the cytosol. Spermidine acetyltransferase (N8) (EC 2.3.1.57, 2.6.1.29), encoded by A1U5_RS14195 or WP_001138584.1. MetaNetX MNXR104492.

Genes: A1U5_RS19840, WP_001558674.1, A1U5_RS20185, WP_001315126.1, A1U5_RS00980, A1U5_RS09515, A1U5_RS06820, WP_000098614.1, WP_000087280.1, WP_001559152.1, A1U5_RS14340, 1182673.3.4765_7.peg, A1U5_RS21305, A1U5_RS06810, WP_000105566.1, A1U5_RS18345, A1U5_RS18340, A1U5_RS20660, A1U5_RS21855, WP_001003734.1, A1U5_RS17755, A1U5_RS01040, A1U5_RS09520, A1U5_RS00165, A1U5_RS06800, WP_000978649.1, WP_001559776.1, A1U5_RS01545, A1U5_RS10070, WP_000989419.1, A1U5_RS13370, WP_000661637.1, WP_001558749.1, A1U5_RS19300, A1U5_RS20275, A1U5_RS15665, WP_001176295.1, A1U5_RS12845, WP_000462687.1, A1U5_RS17250, 1182673.3.634.peg, A1U5_RS15525, A1U5_RS03635, WP_000799956.1, WP_001289169.1, 1182673.3.633.peg, A1U5_RS05735, WP_001560247.1, A1U5_RS21110, 1182673.3.4764_17.peg, A1U5_RS19980, WP_001304841.1, A1U5_RS16825, WP_000197201.1, A1U5_RS01075, A1U5_RS05325, WP_001297164.1, A1U5_RS13380, WP_001559214.1, A1U5_RS13385, WP_001559213.1, A1U5_RS13375, A1U5_RS13365, WP_001138584.1, A1U5_RS14195

Subsystem: Arginine and proline metabolism